1288121.0 (lanl/friendlyNets): Fructose and mannose metabolism
Organism: Alistipes senegalensis
13 reactions and 10 genes.
The model file names no subsystems; reactions are grouped by the subsystem or pathway that their identifiers have in BiGG, VMH, KEGG or MetaCyc, so a group may be only a fragment of its pathway.

reaction | equation | compartment | EC | gene rule | PMID
rxn01870_c0: D-Fructose 1-phosphate D-glyceraldehyde-3-phosphate-lyase | D-fructose-1-phosphate <=> D-Glyceraldehyde + Glycerone-phosphate | cytosol | 4.1.2.13 | UEA88581.1 | -
rxn01621_c0: L-Rhamnulose-1-phosphate lactaldehyde-lyase | L-Rhamnulose 1-phosphate <=> Glycerone-phosphate + L-Lactaldehyde | cytosol | 4.1.2.19 | UEA86861.1 | -
rxn03962_c0: GDP-L-fucose:NADP+ 4-oxidoreductase (3,5-epimerizing) | GDP-L-fucose + NADP <=> NADPH + H+ + GDP-4-dehydro-D-rhamnose | cytosol | 1.1.1.271 | UEA87245.1 | -
rxn02263_c0: L-fucose aldose-ketose-isomerase | L-Fucose <=> L-Fuculose | cytosol | 5.3.1.25, 5.3.1.3 | UEA85880.1 or UEA85872.1 | -
rxn01761_c0: L-Rhamnose ketol-isomerase | L-Rhamnose <=> L-Rhamnulose | cytosol | 5.3.1.14 | UEA86863.1 | -
rxn02161_c0: ATP:L-rhamnulose 1-phosphotransferase | L-Rhamnulose + ATP => L-Rhamnulose 1-phosphate + ADP + H+ | cytosol | 2.7.1.5 | UEA86864.1 | -
rxn15337_c0: L-Rhamnose ketol-isomerase | beta-L-Rhamnose <=> L-Rhamnulose | cytosol | 5.3.1.14 | UEA86863.1 | -
rxn15338_c0: L-Rhamnose ketol-isomerase | alpha-L-Rhamnose <=> L-Rhamnulose | cytosol | 5.3.1.14 | UEA86863.1 | -
rxn01329_c0: D-Mannose 6-phosphate 1,6-phosphomutase | D-mannose-6-phosphate <=> D-Mannose1-phosphate | cytosol | 5.4.2.8 | UEA87407.1 | -
rxn00641_c0: GTP:alpha-D-mannose-1-phosphate guanylyltransferase | GTP + D-Mannose1-phosphate => PPi + GDP-mannose | cytosol | 2.7.7.13 | UEA86554.1 | -
rxn00642_c0: GDP-mannose 4,6-hydro-lyase (GDP-4-dehydro-6-deoxy-D-mannose-forming) | GDP-mannose => H2O + GDP-4-dehydro-D-rhamnose | cytosol | 4.2.1.47 | UEA87246.1 | -
rxn00640_c0: GDP:D-mannose-1-phosphate guanylyltransferase | GDP + D-Mannose1-phosphate => Phosphate + GDP-mannose | cytosol | 2.7.7.22 | UEA86554.1 | -
rxn15270_c0: D-mannose-6-phosphate aldose-ketose-isomerase | D-mannose-6-phosphate => 6-O-phosphonato-beta-D-fructofuranose | cytosol | 5.3.1.8 | - | -